AGORA2 Mycobacterium avium subsp paratuberculosis MAP4: Unassigned
Organism: Mycobacterium avium subsp paratuberculosis MAP4
5 reactions and 5 genes.
Reactions are grouped by the subsystem they have in other AGORA2 strains.

1. Propanoate:CoA ligase (AMP-forming) irreversible
   ATP + proton + Propionate → Propinol adenylate + Diphosphate  (cytoplasm)
   Genes: MAP4_RS17245 or WP_003877063.1

2. Propinol Adenylate:Coa Ligase (AMP-Forming) Ec:6.2.1.17 Ec:6.2.1.1
   Propinol adenylate + Coenzyme A ⇌ AMP + proton + Propanoyl-CoA  (cytoplasm)
   Genes: WP_003877063.1 or MAP4_RS17245

3. ATP:(R)-Glycerate 3-Phosphotransferase Ec:2.7.1.31
   ATP + D-glycerate → 3-Phospho-D-glycerate + ADP + proton  (cytoplasm)
   Genes: MAP4_RS09430

4. Isocitrate:NADP+ Oxidoreductase (Decarboxylating) Ec:1.1.1.42
   Isocitrate + Nicotinamide adenine dinucleotide phosphate ⇌ oxalatosuccinate(3-) + proton + Nicotinamide adenine dinucleotide phosphate - reduced  (cytoplasm)
   Genes: MAP4_RS01545 or MAP4_RS01540

5. Oxalosuccinate:NADP+ Oxidoreductase (Decarboxylating) Ec:1.1.1.42
   oxalatosuccinate(3-) + proton → 2-Oxoglutarate + Carbon dioxide  (cytoplasm)
   Genes: MAP4_RS01545 or MAP4_RS01540